Heparan sulfate degradation in Homo sapiens
Subsystem of ecModel_batch (SysBioChalmers/EnzymeConstrained_humanModels), a genome-scale metabolic model of Homo sapiens. It holds 38 reactions and 13 genes.

reaction | equation | compartment | EC | gene rule | PMID
(arm) | H2O + heparan sulfate proteoglycan -> pmet_HMR_7225 | lysosome | - | HPSE2 or HPSE | -
(No1) | pmet_HMR_7225 [lysosome] + 7.9365e-05 prot_Q8WWQ2 [extracellular] -> L-serine [lysosome] + heparan sulfate, free chain [lysosome] | several | - | HPSE2 | -
(No1) | H2O [lysosome] + heparan sulfate, free chain [lysosome] + 0.00018077 prot_P15586 [extracellular] -> H+ [lysosome] + heparan sulfate, degradation product 1 [lysosome] + sulfate [lysosome] | several | - | GNS | -
(No1) | H2O [lysosome] + heparan sulfate, degradation product 1 [lysosome] + 7.0146e-10 prot_P51688 [extracellular] -> H+ [lysosome] + heparan sulfate, degradation product 2 [lysosome] + sulfate [lysosome] | several | - | SGSH | -
(No1) | acetyl-CoA [cytosol] + heparan sulfate, degradation product 2 [lysosome] + 1.198e-05 prot_Q68CP4 [extracellular] -> CoA [cytosol] + heparan sulfate, degradation product 3 [lysosome] | several | - | HGSNAT | -
(No1) | H2O [lysosome] + heparan sulfate, degradation product 3 [lysosome] + 5.256e-05 prot_P54802 [extracellular] -> heparan sulfate, degradation product 4 [lysosome] + N-acetylglucosamine [lysosome] | several | - | NAGLU | -
(No1) | H2O [lysosome] + heparan sulfate, degradation product 4 [lysosome] + 0.00033467 prot_P35475 [extracellular] -> heparan sulfate, degradation product 5 [lysosome] + L-iduronic acid [lysosome] | several | - | IDUA | -
(No1) | H2O [lysosome] + heparan sulfate, degradation product 5 [lysosome] + 0.00018077 prot_P15586 [extracellular] -> H+ [lysosome] + heparan sulfate, degradation product 6 [lysosome] + sulfate [lysosome] | several | - | GNS | -
(No1) | H2O [lysosome] + heparan sulfate, degradation product 6 [lysosome] + 7.0146e-10 prot_P51688 [extracellular] -> H+ [lysosome] + heparan sulfate, degradation product 7 [lysosome] + sulfate [lysosome] | several | - | SGSH | -
(No1) | acetyl-CoA [cytosol] + heparan sulfate, degradation product 7 [lysosome] + 1.198e-05 prot_Q68CP4 [extracellular] -> CoA [cytosol] + heparan sulfate, degradation product 8 [lysosome] | several | - | HGSNAT | -
(No1) | H2O [lysosome] + heparan sulfate, degradation product 8 [lysosome] + 5.256e-05 prot_P54802 [extracellular] -> heparan sulfate, degradation product 9 [lysosome] + N-acetylglucosamine [lysosome] | several | - | NAGLU | -
(arm) | H2O + heparan sulfate, degradation product 9 -> pmet_HMR_7235 | lysosome | - | KL or GUSB | -
(No1) | 1.0064e-06 prot_Q9UEF7 [extracellular] + pmet_HMR_7235 [lysosome] -> glucuronate [lysosome] + heparan sulfate, degradation product 10 [lysosome] | several | - | KL | -
HMR_7236 | H2O + heparan sulfate, degradation product 10 -> H+ + heparan sulfate, degradation product 11 + sulfate | lysosome | - | - | -
(No1) | H2O [lysosome] + heparan sulfate, degradation product 11 [lysosome] + 0.00018077 prot_P15586 [extracellular] -> H+ [lysosome] + heparan sulfate, degradation product 12 [lysosome] + sulfate [lysosome] | several | - | GNS | -
(No1) | H2O [lysosome] + heparan sulfate, degradation product 12 [lysosome] + 7.0146e-10 prot_P51688 [extracellular] -> H+ [lysosome] + heparan sulfate, degradation product 13 [lysosome] + sulfate [lysosome] | several | - | SGSH | -
(No1) | acetyl-CoA [cytosol] + heparan sulfate, degradation product 13 [lysosome] + 1.198e-05 prot_Q68CP4 [extracellular] -> CoA [cytosol] + heparan sulfate, degradation product 14 [lysosome] | several | - | HGSNAT | -
(No1) | H2O [lysosome] + heparan sulfate, degradation product 14 [lysosome] + 5.256e-05 prot_P54802 [extracellular] -> heparan sulfate, degradation product 15 [lysosome] + N-acetylglucosamine [lysosome] | several | - | NAGLU | -
(No1) | H2O [lysosome] + heparan sulfate, degradation product 15 [lysosome] + 1.2569e-06 prot_P22304 [extracellular] -> H+ [lysosome] + heparan sulfate, degradation product 16 [lysosome] + sulfate [lysosome] | several | - | IDS | -
(No1) | H2O [lysosome] + heparan sulfate, degradation product 16 [lysosome] + 0.00033467 prot_P35475 [extracellular] -> heparan sulfate, degradation product 17 [lysosome] + L-iduronic acid [lysosome] | several | - | IDUA | -
HMR_7243 | H2O + heparan sulfate, degradation product 17 -> H+ + heparan sulfate, degradation product 18 + sulfate | lysosome | - | - | -
(No1) | H2O [lysosome] + heparan sulfate, degradation product 18 [lysosome] + 7.0146e-10 prot_P51688 [extracellular] -> H+ [lysosome] + heparan sulfate, degradation product 19 [lysosome] + sulfate [lysosome] | several | - | SGSH | -
(No1) | acetyl-CoA [cytosol] + heparan sulfate, degradation product 19 [lysosome] + 1.198e-05 prot_Q68CP4 [extracellular] -> CoA [cytosol] + heparan sulfate, degradation product 20 [lysosome] | several | - | HGSNAT | -
(No1) | H2O [lysosome] + heparan sulfate, degradation product 20 [lysosome] + 5.256e-05 prot_P54802 [extracellular] -> heparan sulfate, degradation product 21 [lysosome] + N-acetylglucosamine [lysosome] | several | - | NAGLU | -
(No1) | H2O [lysosome] + heparan sulfate, degradation product 21 [lysosome] + 1.2569e-06 prot_P22304 [extracellular] -> H+ [lysosome] + heparan sulfate, degradation product 22 [lysosome] + sulfate [lysosome] | several | - | IDS | -
(No1) | H2O [lysosome] + heparan sulfate, degradation product 22 [lysosome] + 0.00033467 prot_P35475 [extracellular] -> heparan sulfate, degradation product 23 [lysosome] + L-iduronic acid [lysosome] | several | - | IDUA | -
HMR_7249 | H2O + heparan sulfate, degradation product 23 -> H+ + heparan sulfate, degradation product 24 + sulfate | lysosome | - | - | -
(No1) | H2O [lysosome] + heparan sulfate, degradation product 24 [lysosome] + 5.256e-05 prot_P54802 [extracellular] -> heparan sulfate, degradation product 25 [lysosome] + N-acetylglucosamine [lysosome] | several | - | NAGLU | -
(No2) | 1.0064e-06 prot_P08236 [extracellular] + pmet_HMR_7235 [lysosome] -> glucuronate [lysosome] + heparan sulfate, degradation product 10 [lysosome] | several | - | GUSB | -
(No2) | pmet_HMR_7225 [lysosome] + 7.9365e-05 prot_Q9Y251 [extracellular] -> L-serine [lysosome] + heparan sulfate, free chain [lysosome] | several | - | HPSE | -
(arm) | H2O + hyaluronate -> pmet_HMR_7571 | lysosome | - | KL or GUSB | -
(No1) | 1.0064e-06 prot_Q9UEF7 [extracellular] + pmet_HMR_7571 [lysosome] -> glucuronate [lysosome] + hyaluronan degradation product 1 [lysosome] | several | - | KL | -
(arm) | H2O + hyaluronan degradation product 1 -> pmet_HMR_7572 | lysosome | - | HEXB or HEXD or HEXA | -
(No1) | 2.0032e-07 prot_P07686 [extracellular] + pmet_HMR_7572 [lysosome] -> hyaluronan biosynthesis, precursor 1 [lysosome] + N-acetylglucosamine [lysosome] | several | - | HEXB | -
(No1) | 2 H2O [lysosome] + hyaluronan biosynthesis, precursor 1 [lysosome] + 1.0064e-06 prot_P08236 [extracellular] -> glucuronate [lysosome] + N-acetylglucosamine [lysosome] | several | - | GUSB | -
(No2) | 2.0032e-07 prot_Q8WVB3 [extracellular] + pmet_HMR_7572 [lysosome] -> hyaluronan biosynthesis, precursor 1 [lysosome] + N-acetylglucosamine [lysosome] | several | - | HEXD | -
(No3) | 2.0032e-07 prot_P06865 [extracellular] + pmet_HMR_7572 [lysosome] -> hyaluronan biosynthesis, precursor 1 [lysosome] + N-acetylglucosamine [lysosome] | several | - | HEXA | -
(No2) | 1.0064e-06 prot_P08236 [extracellular] + pmet_HMR_7571 [lysosome] -> glucuronate [lysosome] + hyaluronan degradation product 1 [lysosome] | several | - | GUSB | -

Genes: HPSE2, HPSE, GNS, SGSH, HGSNAT, NAGLU, IDUA, KL, GUSB, IDS, HEXB, HEXD, HEXA